Pyrimidine catabolism in an organism or community that the file does not name
Subsystem of SRR9221975.asm1 (Gibbons-Lab/2021_microbiome_course_data), a genome-scale metabolic model of an organism or community that the file does not name. It holds 5 reactions and 2 genes.
The model file names no subsystems; reactions are grouped by the subsystem or pathway that their identifiers have in BiGG, VMH, KEGG or MetaCyc, so a group may be only a fragment of its pathway.

1. Dihydropyrimidinase (5,6-dihydrouracil) (DHPM1), EC 3.5.2.2
   5,6-dihydrouracil + H2O => N-Carbamoyl-beta-alanine + H+  (cytosol)
   Genes: k79_99_39
   Rhea 16121, 16122; KEGG R02269; MetaNetX MNXR97432

2. Dihydropyrimidinase (dihydrothymine) (DHPM2), EC 3.5.2.2
   5,6-Dihydrothymine + H2O => 3-Ureidoisobutyrate + H+  (cytosol)
   Genes: k79_99_39
   Rhea 37335, 37336; MetaNetX MNXR97433

3. Beta-ureidopropionase (D-3-amino-isobutanoate forming) (BUP2)
   3-Ureidoisobutyrate + H2O + 2 H+ => D-3-Amino-isobutanoate + CO2 + Ammonium  (cytosol)
   MetaNetX MNXR96346

4. Dihydrouracil dehydrogenase (NADP) (DURAD), EC 1.3.1.2
   5,6-dihydrouracil + Nicotinamide adenine dinucleotide phosphate <=> H+ + Nicotinamide adenine dinucleotide phosphate - reduced + Uracil  (cytosol)
   Genes: k79_99_35
   Rhea 18093, 18094; KEGG R00978; MetaNetX MNXR97814

5. Dihydrothymin dehydrogenase (NADP) (DURAD2), EC 1.3.1.2
   5,6-Dihydrothymine + Nicotinamide adenine dinucleotide phosphate <=> H+ + Nicotinamide adenine dinucleotide phosphate - reduced + Thymine  (cytosol)
   Genes: k79_99_35
   MetaNetX MNXR97815

Genes: k79_99_39, k79_99_35